Lactobacillus paracasei subsp. paracasei Lpp189 (Tjmoutinho/Lactobacillus): Reactions with no subsystem (part 2 of 2)
Organism: Lacticaseibacillus paracasei subsp. paracasei Lpp189
288 reactions and 215 genes.

136. isohexadecanoyl-Diacylglycerol kinase (rxn10258_c), EC 2.7.1.107
   ATP + 1,2-Diisohexadecanoyl-sn-glycerol <=> ADP + 1,2-diisohexadecanoyl-sn-glycerol 3-phosphate  (cytosol)
   Genes: 1256203_._3_._peg_._2193

137. isohexadecanoyl-phosphatidate cytidylyltransferase (rxn10225_c), EC 2.7.7.41
   CTP + 1,2-diisohexadecanoyl-sn-glycerol 3-phosphate <=> PPi + H+ + CDP-1,2-diisohexadecanoylglycerol  (cytosol)
   Genes: 1256203_._3_._peg_._2362

138. palmitoyl-lipoteichoic acid synthesis (n=24), unlinked, D-alanine substituted (rxn10316_c)
   24 ATP + 24 D-Alanine + Palmitoyllipoteichoic acid (n=24), linked, unsubstituted => 24 PPi + 24 AMP + 48 H+ + Palmitoyllipoteichoic acid (n=24), linked, D-alanine substituted  (cytosol)
   Genes: 1256203_._3_._peg_._567

139. isohexadecanoyl-lipoteichoic acid synthesis (n=24), unlinked, D-alanine substituted (rxn10324_c)
   24 ATP + 24 D-Alanine + Isohexadecanoyllipoteichoic acid (n=24), linked, unsubstituted => 24 PPi + 24 AMP + 48 H+ + Isohexadecanoyllipoteichoic acid (n=24), linked, D-alanine substituted  (cytosol)
   Genes: 1256203_._3_._peg_._567

140. fatty-acid--CoA ligase (hexadecenoate), peroxisomal (rxn09450_c)
   ATP + CoA + hexadecenoate => PPi + AMP + Hexadecenoyl-CoA  (cytosol)
   Genes: 1256203_._3_._peg_._1539 or 1256203_._3_._peg_._2968

141. Maltodextrin glucosidase (dextrin) (rxn09989_c)
   5 H2O + Dextrin => 6 D-Glucose  (cytosol)
   Genes: 1256203_._3_._peg_._2307 or 1256203_._3_._peg_._2546

142. anteisopentadecanoyl-lipoteichoic acid synthesis (n=24), linked, glucose substituted (rxn10305_c), EC 2.4.1.52
   24 UDP-glucose + Anteisopentadecanoyllipoteichoic acid (n=24), linked, unsubstituted <=> 24 UDP + Anteisopentadecanoyllipoteichoic acid (n=24), linked, glucose substituted  (cytosol)
   Genes: 1256203_._3_._peg_._958 or 1256203_._3_._peg_._959

143. UDPglucosamine 4-epimerase (rxn02737_c), EC 5.1.3.16
   UDP-glucosamine <=> UDP-galactosamine  (cytosol)
   Genes: 1256203_._3_._peg_._2548 or 1256203_._3_._peg_._637

144. Arbutin 6-phosphate glucohydrolase (rxn08025_c), EC 3.2.1.86
   H2O + Arbutin-6P <=> D-glucose-6-phosphate + Quinol  (cytosol)
   Genes: 1256203_._3_._peg_._1112 or 1256203_._3_._peg_._138 or 1256203_._3_._peg_._2448 or 1256203_._3_._peg_._2731

145. 6-phospho-beta-glucosidase (rxn09992_c)
   H2O + Salicin-6P => D-glucose-6-phosphate + Saligenin  (cytosol)
   Genes: 1256203_._3_._peg_._1112 or 1256203_._3_._peg_._138 or 1256203_._3_._peg_._2448 or 1256203_._3_._peg_._2731

146. teichuronic acid (n=45), unlinked, GalNAc-GlcA repeated (rxn09996_c)
   45 UDPglucuronate + 45 UDP-N-acetyl-D-galactosamine <=> 45 UDP + 45 UMP + teichuronic acid (GlcA + GalNac, 45 repeating unit)  (cytosol)
   Genes: 1256203_._3_._peg_._154

147. ATP:erythritol 4-phosphotransferase (rxn01754_c), EC 2.7.1.27
   ATP + Phycite <=> ADP + D-Erythritol 4-phosphate  (cytosol)
   Genes: 1256203_._3_._peg_._2597 or 1256203_._3_._peg_._278

148. rxn04132 (rxn04132_c)
   H2O + 5-Hydroxyisourate => CO2 + H+ + (R)-Allantoin  (cytosol)

149. L-Lactate dehydrogenase (menaquinone) (rxn08793_c), EC 1.1.2.3
   L-Lactate + Menaquinone 8 => Pyruvate + Menaquinol 8  (cytosol)
   Genes: 1256203_._3_._peg_._1183 or 1256203_._3_._peg_._2265 or 1256203_._3_._peg_._432 or 1256203_._3_._peg_._690

150. ATP:viomycin O-phosphotransferase (rxn02576_c), EC 2.7.1.103
   ATP + Viomycin <=> ADP + H+ + O-Phosphoviomycin  (cytosol)
   Genes: 1256203_._3_._peg_._2193

151. anteisopentadecanoyl-Diacylglycerol kinase (rxn10257_c), EC 2.7.1.107
   ATP + 1,2-Dianteisopentadecanoyl-sn-glycerol <=> ADP + 1,2-dianteisopentadecanoyl-sn-glycerol 3-phosphate  (cytosol)
   Genes: 1256203_._3_._peg_._2193

152. anteisopentadecanoyl-phosphatidate cytidylyltransferase (rxn10224_c), EC 2.7.7.41
   CTP + 1,2-dianteisopentadecanoyl-sn-glycerol 3-phosphate <=> PPi + H+ + CDP-1,2-dianteisopentadecanoylglycerol  (cytosol)
   Genes: 1256203_._3_._peg_._2362

153. anteisopentadecanoyl-lipoteichoic acid synthesis (n=24), unlinked, D-alanine substituted (rxn10323_c)
   24 ATP + 24 D-Alanine + Anteisopentadecanoyllipoteichoic acid (n=24), linked, unsubstituted => 24 PPi + 24 AMP + 47 H+ + Anteisopentadecanoyllipoteichoic acid (n=24), linked, D-alanine substituted  (cytosol)
   Genes: 1256203_._3_._peg_._567

154. Se-Adenosylselenohomocysteine hydrolase (rxn03378_c), EC 3.3.1.1
   H2O + Se-Adenosylselenohomocysteine <=> Adenosine + Selenohomocysteine  (cytosol)
   Genes: 1256203_._3_._peg_._2435

155. ATP:protein-L-histidine N(pi)-phosphotransferase (rxn06197_c), EC 2.7.13.1
   ATP + Protein histidine <=> ADP + H+ + Protein N-pros-phosphohistidine  (cytosol)
   Genes: 1256203_._3_._peg_._1606 or 1256203_._3_._peg_._684

156. FACOAL140(ISO) (rxn05247_c), EC 6.2.1.3
   ATP + CoA + fa1 => PPi + AMP + fa1coa  (cytosol)
   Genes: 1256203_._3_._peg_._1539 or 1256203_._3_._peg_._2968

157. isotetradecanoyl-lipoteichoic acid synthesis (n=24), linked, glucose substituted (rxn10303_c), EC 2.4.1.52
   24 UDP-glucose + Isotetradecanoyllipoteichoic acid (n=24), linked, unsubstituted <=> 24 UDP + Isotetradecanoyllipoteichoic acid (n=24), linked, glucose substituted  (cytosol)
   Genes: 1256203_._3_._peg_._958 or 1256203_._3_._peg_._959

158. rxn06750 (rxn06750_c), EC 2.4.99.8
   CMP-N-acetylneuraminate + GM2 <=> CMP + H+ + GD2  (cytosol)
   Genes: 1256203_._3_._peg_._1572

159. PPTT (rxn03892_c), EC 2.5.1.-, 2.5.1.33
   Isopentenyldiphosphate + pendp => PPi + H+ + all-trans-Hexaprenyl diphosphate  (cytosol)
   Genes: (1256203_._3_._peg_._683 or 1256203_._3_._peg_._825) or 1256203_._3_._peg_._824

160. trans-hexaprenyltranstransferase (rxn03891_c), EC 2.5.1.-, 2.5.1.30
   Isopentenyldiphosphate + all-trans-Hexaprenyl diphosphate => PPi + H+ + all-trans-Heptaprenyl diphosphate  (cytosol)
   Genes: (1256203_._3_._peg_._683 or 1256203_._3_._peg_._825) and 1256203_._3_._peg_._824

161. rxn12008 (rxn12008_c), EC 2.5.1.-
   Isopentenyldiphosphate + all-trans-Heptaprenyl diphosphate => PPi + H+ + Farnesylfarnesylgeraniol  (cytosol)

162. [Protein]-L-serine epimerase (rxn06870_c), EC 5.1.1.16
   Protein serine <=> [Protein]-D-serine  (cytosol)
   Genes: 1256203_._3_._peg_._564

163. FACOAL170(ISO) (rxn05252_c), EC 6.2.1.3
   ATP + CoA + fa11 => PPi + AMP + fa11coa  (cytosol)
   Genes: 1256203_._3_._peg_._1539 or 1256203_._3_._peg_._2968

164. CMP-N-acetylneuraminate:alpha-N-acetylneuraminyl-2,3-beta-D-galactoside alpha-2,8-N-acetylneuraminyltransferase (rxn06728_c), EC 2.4.99.8
   CMP-N-acetylneuraminate + alpha-N-Acetylneuraminyl-2,3-beta-D-galactosyl-R <=> CMP + H+ + alpha-N-Acetylneuraminyl-2,8-alpha-N-acetylneuraminyl-2,3-beta-D- galactosyl-R  (cytosol)
   Genes: 1256203_._3_._peg_._1572

165. S-Methyl-3-phospho-1-thio-D-glycerate phosphohydrolase (rxn03002_c), EC 3.1.3.14
   H2O + S-Methyl-3-phospho-1-thio-D-glycerate <=> Phosphate + H+ + S-Methyl-1-thio-D-glycerate  (cytosol)
   Genes: 1256203_._3_._peg_._896

166. isohexadecanoyl-lipoteichoic acid synthesis (n=24), linked, glucose substituted (rxn10306_c), EC 2.4.1.52
   24 UDP-glucose + Isohexadecanoyllipoteichoic acid (n=24), linked, unsubstituted <=> 24 UDP + Isohexadecanoyllipoteichoic acid (n=24), linked, glucose substituted  (cytosol)
   Genes: 1256203_._3_._peg_._958 or 1256203_._3_._peg_._959

167. Lysolecithin 2,3-acylmutase (rxn02391_c), EC 5.4.1.1
   3-Lysolecithin <=> 2-Lysolecithin  (cytosol)
   Genes: 1256203_._3_._peg_._1378 or 1256203_._3_._peg_._1513

168. FACOAL150(ISO) (rxn05249_c), EC 6.2.1.3
   ATP + CoA + fa3 => PPi + AMP + fa3coa  (cytosol)
   Genes: 1256203_._3_._peg_._1539 or 1256203_._3_._peg_._2968

169. Dihydrolipoamide:NAD+ oxidoreductase (rxn01241_c), EC 1.8.1.4
   NAD + Dihydrolipoamide <=> NADH + H+ + Lipoamide  (cytosol)
   Genes: 1256203_._3_._peg_._1443 or 1256203_._3_._peg_._2266

170. 2-oxoglutarate:[dihydrolipoyllysine-residue succinyltransferase]-lipoyllysine 2-oxidoreductase (decarboxylating, acceptor-succinylating) (rxn01243_c), EC 1.2.4.2
   2-Oxoglutarate + H+ + Lipoamide <=> CO2 + S-Succinyldihydrolipoamide  (cytosol)
   Genes: 1256203_._3_._peg_._1766

171. diacylglycerol kinase (n-C12:0) (rxn08294_c), EC 2.7.1.107
   ATP + 1,2-Diacyl-sn-glycerol didodecanoyl <=> ADP + 1,2-didodecanoyl-sn-glycerol 3-phosphate  (cytosol)
   Genes: 1256203_._3_._peg_._2193

172. CDP-diacylglycerol synthetase (n-C12:0) (rxn08306_c), EC 2.7.7.41
   CTP + 1,2-didodecanoyl-sn-glycerol 3-phosphate <=> PPi + H+ + CDP-1,2-didodecanoylglycerol  (cytosol)
   Genes: 1256203_._3_._peg_._2362

173. 6-phospho-beta-D-glucosyl-(1->4)-D-glucose 6-phosphoglucohydrolase (rxn00608_c), EC 3.2.1.86
   H2O + cellobiose 6-phoshate => D-Glucose + D-glucose-6-phosphate  (cytosol)
   Genes: (1256203_._3_._peg_._1112 or 1256203_._3_._peg_._138 or 1256203_._3_._peg_._2448 or 1256203_._3_._peg_._2731) or (1256203_._3_._peg_._1112 or 1256203_._3_._peg_._138 or 1256203_._3_._peg_._2448 or 1256203_._3_._peg_._2731)

174. Undecaprenyl-diphospho-N-acetylmuramoyl-(N-acetylglucosamine)- (rxn03409_c), EC 6.3.1.2
   ATP + NH3 + Undecaprenyl-diphospho-N-acetylmuramoyl--N-acetylglucosamine-L-ala-D-glu-meso-2-6-diaminopimeloyl-D-ala-D-ala => ADP + Phosphate + H+ + Undecaprenyl-diphospho-N-acetylmuramoyl-(N-acetylglucosamine)-L-alanyl-D-glutaminyl-meso-2,6-diaminopimeloyl-D-alanyl-D-alanine  (cytosol)
   Genes: 1256203_._3_._peg_._1555

175. rxn03931 (rxn03931_c), EC 3.7.1.-
   H2O + DKDI => H+ + DKH  (cytosol)
   Genes: 1256203_._3_._peg_._167

176. ATP:5-dehydro-2-deoxy-D-gluconate 6-phosphotransferase (rxn03932_c)
   ATP + DKH <=> ADP + H+ + DKHP  (cytosol)
   Genes: 1256203_._3_._peg_._168 and 1256203_._3_._peg_._169

177. adenylate kinase (Inorganic triphosphate) (rxn10052_c)
   AMP + Triphosphate <=> ADP + PPi  (cytosol)
   Genes: 1256203_._3_._peg_._1078

178. rxn04133 (rxn04133_c)
   H2O + 5-Hydroxyisourate => CO2 + H+ + Allantoin  (cytosol)

179. hydrogen peroxide reductase (thioredoxin) (rxn09296_c), EC 1.11.1.-
   H2O2 + trdrd => 2 H2O + trdox  (cytosol)
   Genes: Thioredoxin or Thioredoxin

180. Cystathionine L-homocysteine-lyase (deaminating) (rxn00950_c), EC 4.4.1.8
   H2O + Cystathionine => NH3 + Pyruvate + Homocysteine  (cytosol)
   Genes: 1256203_._3_._peg_._956

181. isotetradecanoyl-Diacylglycerol kinase (rxn10255_c), EC 2.7.1.107
   ATP + 1,2-Diisotetradecanoyl-sn-glycerol <=> ADP + 1,2-diisotetradecanoyl-sn-glycerol 3-phosphate  (cytosol)
   Genes: 1256203_._3_._peg_._2193

182. isotetradecanoyl-phosphatidate cytidylyltransferase (rxn10222_c), EC 2.7.7.41
   CTP + 1,2-diisotetradecanoyl-sn-glycerol 3-phosphate <=> PPi + H+ + CDP-1,2-diisotetradecanoylglycerol  (cytosol)
   Genes: 1256203_._3_._peg_._2362

183. S-Alkyl-L-cysteine S-oxide alkyl-sulfenate-lyase (rxn06517_c), EC 4.4.1.4
   S-Alkyl-L-cysteine S-oxide <=> Dehydroalanine + Alkyl sulfenate  (cytosol)
   Genes: 1256203_._3_._peg_._956

184. fatty-acid--CoA ligase (octadecenoate) (rxn09448_c)
   ATP + CoA + octadecenoate => PPi + AMP + Octadecenoyl-CoA  (cytosol)
   Genes: 1256203_._3_._peg_._1539 or 1256203_._3_._peg_._2968

185. diacylglycerol kinase (n-C14:0) (rxn08295_c), EC 2.7.1.107
   ATP + 1,2-Diacyl-sn-glycerol ditetradecanoyl <=> ADP + 1,2-ditetradecanoyl-sn-glycerol 3-phosphate  (cytosol)
   Genes: 1256203_._3_._peg_._2193

186. CDP-diacylglycerol synthetase (n-C14:0) (rxn08307_c), EC 2.7.7.41
   CTP + 1,2-ditetradecanoyl-sn-glycerol 3-phosphate <=> PPi + H+ + CDP-1,2-ditetradecanoylglycerol  (cytosol)
   Genes: 1256203_._3_._peg_._2362

187. 2-dehydropantoate formaldehyde-lyase (3-methyl-2-oxobutanoate-forming) (rxn00905_c), EC 2.1.2.11, 4.1.2.12
   2-Dehydropantoate <=> Formaldehyde + 3-Methyl-2-oxobutanoate  (cytosol)
   Genes: 1256203_._3_._peg_._2236

188. formaldehyde:NAD+ oxidoreductase (mycothiol-formylating) (rxn03618_c), EC 1.2.1.-, 1.2.1.66
   NAD + Formaldehyde + Mycothiol <=> NADH + H+ + S-Formylmycothiol  (cytosol)
   Genes: 1256203_._3_._peg_._1620

189. diacylglycerol kinase (n-C16:1) (rxn08298_c), EC 2.7.1.107
   ATP + 1,2-Diacyl-sn-glycerol dihexadec-9-enoyl <=> ADP + 1,2-dihexadec-9-enoyl-sn-glycerol 3-phosphate  (cytosol)
   Genes: 1256203_._3_._peg_._2193

190. CDP-diacylglycerol synthetase (n-C16:1) (rxn08310_c), EC 2.7.7.41
   CTP + 1,2-dihexadec-9-enoyl-sn-glycerol 3-phosphate <=> PPi + H+ + CDP-1,2-dihexadec-9-enoylglycerol  (cytosol)
   Genes: 1256203_._3_._peg_._2362

191. 2-octaprenyl-6-methoxyphenol hydroxylase (rxn12224_c)
   O2 + 2-Octaprenyl-6-methoxyphenol => H2O + 2-Octaprenyl-6-methoxy-1,4-benzoquinone  (cytosol)

192. TECA4S (rxn10197_c)
   H2O + 30 UDP-glucose + 30 UDP-N-acetyl-D-galactosamine => 30 UDP + 30 H+ + 30 UMP + tcam  (cytosol)

193. guanylate kinase (GMP:dATP) (rxn09562_c)
   H+ + dATP + GMP => GDP + dADP  (cytosol)

194. anteisoheptadecanoyl-UDP-glucosyltransferase (monoglucosyl) (rxn10284_c)
   UDP-glucose + 1,2-Dianteisoheptadecanoyl-sn-glycerol => UDP + Monoglucosyl-1,2 dianteisoheptadecanoylglycerol  (cytosol)

195. anteisoheptadecanoyl-UDP-glucosyltransferase (diglucosyl) (rxn10275_c)
   UDP-glucose + Monoglucosyl-1,2 dianteisoheptadecanoylglycerol => UDP + Diglucosyl-1,2 dianteisoheptadecanoylglycerol  (cytosol)

196. anteisoheptadecanoyl-lipoteichoic acid synthesis (n=24), linked, unsubstituted (rxn10293_c), EC 2.7.8.12
   24 CDPglycerol + Diglucosyl-1,2 dianteisoheptadecanoylglycerol => 24 CMP + 24 H+ + Anteisoheptadecanoyllipoteichoic acid (n=24), linked, unsubstituted  (cytosol)

197. anteisoheptadecanoyl-lipoteichoic acid synthesis (n=24), linked, glucose substituted (rxn10302_c), EC 2.4.1.52
   24 UDP-glucose + Anteisoheptadecanoyllipoteichoic acid (n=24), linked, unsubstituted <=> 24 UDP + Anteisoheptadecanoyllipoteichoic acid (n=24), linked, glucose substituted  (cytosol)
   Genes: 1256203_._3_._peg_._958 or 1256203_._3_._peg_._959

198. anteisoheptadecanoyl-lipoteichoic acid synthesis (n=24), unlinked, D-alanine substituted (rxn10320_c)
   24 ATP + 24 D-Alanine + Anteisoheptadecanoyllipoteichoic acid (n=24), linked, unsubstituted => 24 PPi + 24 AMP + 48 H+ + Anteisoheptadecanoyllipoteichoic acid (n=24), linked, D-alanine substituted  (cytosol)
   Genes: 1256203_._3_._peg_._567

199. anteisoheptadecanoyl-lipoteichoic acid synthesis (n=24), linked, N-acetylglucosamine substituted (rxn10311_c), EC 2.7.8.-
   24 UDP-N-acetylglucosamine + Anteisoheptadecanoyllipoteichoic acid (n=24), linked, unsubstituted => 24 UDP + Anteisoheptadecanoyllipoteichoic acid (n=24), linked, N-acetyl-D-glucosamine  (cytosol)

200. Adenosine 3',5'-bisphosphate 3'-phosphohydrolase (rxn00137_c), EC 3.1.3.7
   H2O + Adenosine 3-5-bisphosphate => Phosphate + AMP  (cytosol)

201. isoheptadecanoyl-UDP-glucosyltransferase (monoglucosyl) (rxn10283_c)
   UDP-glucose + 1,2-Diisoheptadecanoyl-sn-glycerol => UDP + Monoglucosyl-1,2 diisoheptadecanoylglycerol  (cytosol)

202. isoheptadecanoyl-UDP-glucosyltransferase (diglucosyl) (rxn10274_c)
   UDP-glucose + Monoglucosyl-1,2 diisoheptadecanoylglycerol => UDP + Diglucosyl-1,2 diisoheptadecanoylglycerol  (cytosol)

203. isoheptadecanoyl-lipoteichoic acid synthesis (n=24), linked, unsubstituted (rxn10292_c), EC 2.7.8.12
   24 CDPglycerol + Diglucosyl-1,2 diisoheptadecanoylglycerol => 24 CMP + 24 H+ + Isoheptadecanoyllipoteichoic acid (n=24), linked, unsubstituted  (cytosol)

204. isoheptadecanoyl-lipoteichoic acid synthesis (n=24), linked, glucose substituted (rxn10301_c), EC 2.4.1.52
   24 UDP-glucose + Isoheptadecanoyllipoteichoic acid (n=24), linked, unsubstituted <=> 24 UDP + Isoheptadecanoyllipoteichoic acid (n=24), linked, glucose substituted  (cytosol)
   Genes: 1256203_._3_._peg_._958 or 1256203_._3_._peg_._959

205. isoheptadecanoyl-lipoteichoic acid synthesis (n=24), unlinked, D-alanine substituted (rxn10319_c)
   24 ATP + 24 D-Alanine + Isoheptadecanoyllipoteichoic acid (n=24), linked, unsubstituted => 24 PPi + 24 AMP + 48 H+ + Isoheptadecanoyllipoteichoic acid (n=24), linked, D-alanine substituted  (cytosol)
   Genes: 1256203_._3_._peg_._567

206. isoheptadecanoyl-lipoteichoic acid synthesis (n=24), linked, N-acetylglucosamine substituted (rxn10310_c), EC 2.7.8.-
   24 UDP-N-acetylglucosamine + Isoheptadecanoyllipoteichoic acid (n=24), linked, unsubstituted => 24 UDP + Isoheptadecanoyllipoteichoic acid (n=24), linked, N-acetyl-D-glucosamine  (cytosol)

207. 2-octaprenylphenol hydroxylase (rxn12225_c)
   O2 + 2 2-Octaprenylphenol => 2 2-Octaprenyl-6-hydroxyphenol  (cytosol)

208. stearoyl-UDP-glucosyltransferase (monoglucosyl) (rxn10282_c)
   UDP-glucose + 1,2-Diacyl-sn-glycerol dioctadecanoyl => UDP + Monoglucosyl-1,2 distearoylglycerol  (cytosol)

209. stearoyl-UDP-glucosyltransferase (diglucosyl) (rxn10273_c)
   UDP-glucose + Monoglucosyl-1,2 distearoylglycerol => UDP + Diglucosyl-1,2 distearoylglycerol  (cytosol)

210. stearoyl-lipoteichoic acid synthesis (n=24), linked, unsubstituted (rxn10291_c), EC 2.7.8.12
   24 CDPglycerol + Diglucosyl-1,2 distearoylglycerol => 24 CMP + 24 H+ + Stearoyllipoteichoic acid (n=24), linked, unsubstituted  (cytosol)

211. stearoyl-lipoteichoic acid synthesis (n=24), linked, glucose substituted (rxn10300_c), EC 2.4.1.52
   24 UDP-glucose + Stearoyllipoteichoic acid (n=24), linked, unsubstituted <=> 24 UDP + Stearoyllipoteichoic acid (n=24), linked, glucose substituted  (cytosol)
   Genes: 1256203_._3_._peg_._958 or 1256203_._3_._peg_._959

212. stearoyl-lipoteichoic acid synthesis (n=24), unlinked, D-alanine substituted (rxn10318_c)
   24 ATP + 24 D-Alanine + Stearoyllipoteichoic acid (n=24), linked, unsubstituted => 24 PPi + 24 AMP + 48 H+ + Stearoyllipoteichoic acid (n=24), linked, D-alanine substituted  (cytosol)
   Genes: 1256203_._3_._peg_._567

213. stearoyl-lipoteichoic acid synthesis (n=24), linked, N-acetylglucosamine substituted (rxn10309_c), EC 2.7.8.-
   24 UDP-N-acetylglucosamine + Stearoyllipoteichoic acid (n=24), linked, unsubstituted => 24 UDP + Stearoyllipoteichoic acid (n=24), linked, N-acetyl-D-glucosamine  (cytosol)

214. Lysophospholipase L2 (2-acylglycerophosphoethanolamine, n-C18:0) (rxn08843_c), EC 3.1.1.5
   H+ + Glycerophosphoethanolamine + ocdca => H2O + 2-Acyl-sn-glycero-3-phosphoethanolamine (n-C18:0)  (cytosol)

215. Phospholipase A1 (phosphatidylethanolamine, n-C18:0) (periplasm) (rxn09135_c), EC 3.1.1.32
   H+ + ocdca + 2-Acyl-sn-glycero-3-phosphoethanolamine (n-C18:0) => H2O + phosphatidylethanolamine dioctadecanoyl  (cytosol)

216. CDP-glycerol:poly(glycerophosphate) glycerophosphotransferase (rxn10192_c), EC 2.7.8.12
   45 CDPglycerol + N-Acetyl-beta-D-mannosaminyl-1,4-N-acetyl-D- glucosaminyldiphosphoundecaprenol => 45 CMP + 45 H+ + Prenol-45n teichoic acid  (cytosol)

217. Poly(glycerol-phosphate) alpha-glucosyltransferase (rxn10193_c), EC 2.4.1.52
   45 UDP-glucose + Prenol-45n teichoic acid <=> 45 UDP + Prenol-45n teichoic acid-glucose substituted  (cytosol)
   Genes: 1256203_._3_._peg_._958 or 1256203_._3_._peg_._959

218. D-alanine-poly(phosphoribitol) ligase (rxn10191_c), EC 6.1.1.13
   45 ATP + 45 D-Alanine + Prenol-45n teichoic acid => 45 PPi + 45 AMP + 90 H+ + Prenol-45n teichoic acid-alanine substituted  (cytosol)
   Genes: 1256203_._3_._peg_._567 and 1256203_._3_._peg_._569 and 1256203_._3_._peg_._570

219. Lysophospholipase L1 (2-acylglycerophosphoglycerol, n-C18:0) (periplasm) (rxn08815_c), EC 3.1.1.5
   H+ + ocdca + Glycerophosphoglycerol => H2O + 1-Acyl-sn-glycero-3-phosphoglycerol octadecanoyl  (cytosol)

220. Phospholipase A2 (phosphatidylglycerol, n-C18:0) (periplasm) (rxn09163_c), EC 3.1.1.4
   H+ + ocdca + 1-Acyl-sn-glycero-3-phosphoglycerol octadecanoyl => H2O + Phosphatidylglycerol dioctadecanoyl  (cytosol)

221. stearoyl-cardiolipin synthase (rxn10336_c)
   2 Phosphatidylglycerol dioctadecanoyl => Glycerol + Stearoylcardiolipin (B. subtilis)  (cytosol)

222. 7-methyl-octanoyl-ACP:malonyl-[acyl-carrier-protein] C-acyltransferase (decarboxylating) (rxn05392_c), EC 2.3.1.0
   Malonyl-acyl-carrierprotein- + 7-methyl-octanoyl-ACP => CO2 + ACP + 9-methyl-3-oxo-decanoyl-ACP  (cytosol)
   Genes: 1256203_._3_._peg_._1991 and 1256203_._3_._peg_._2522

223. 3-methylbutanoyl-CoA:[acyl-carrier-protein] transferase (rxn05383_c), EC 2.3.1.0
   Isovaleryl-CoA + ACP => CoA + H+ + isovaleryl-ACP  (cytosol)

224. 3-methylbutanoyl-ACP:malonyl-[acyl-carrier-protein] C-acyltransferase (decarboxylating) (rxn05384_c), EC 2.3.1.0
   Malonyl-acyl-carrierprotein- + isovaleryl-ACP => CO2 + ACP + 5-methyl-3-oxo-hexanoyl-ACP  (cytosol)
   Genes: 1256203_._3_._peg_._1991 and 1256203_._3_._peg_._2522

225. 2-methylbutanoyl-CoA:[acyl-carrier-protein] transferase (rxn05358_c), EC 2.3.1.0
   2-Methylbutyryl-CoA + ACP => CoA + H+ + 2-methylbutyryl-ACP  (cytosol)

226. 4-methyl-3-oxo-hexanoyl-ACP:malonyl-[acyl-carrier-protein] C-acyltransferase (decarboxylating) (rxn05359_c), EC 2.3.1.0
   Malonyl-acyl-carrierprotein- + 2-methylbutyryl-ACP => CO2 + ACP + 4-methyl-3-oxo-hexanoyl-ACP  (cytosol)
   Genes: 1256203_._3_._peg_._1991 and 1256203_._3_._peg_._2522

227. Fatty acid biosynthesis (n-C18:0) (rxn10954_c)
   8 H2O + 16 NADP + 7 CO2 + 7 ACP + Octadecanoyl-ACP => 16 NADPH + 15 H+ + Acetoacetyl-ACP + 7 Malonyl-acyl-carrierprotein-  (cytosol)

228. 6-methyl-octanoyl-ACP:malonyl-[acyl-carrier-protein] C-acyltransferase (decarboxylating) (rxn05367_c), EC 2.3.1.0
   Malonyl-acyl-carrierprotein- + 6-methyl-octanoyl-ACP => CO2 + ACP + 8-methyl-3-oxo-decanoyl-ACP  (cytosol)
   Genes: 1256203_._3_._peg_._1991 and 1256203_._3_._peg_._2522

229. 8-methyl-3-oxo-decanoyl-ACP:NADP+ oxidoreductase (rxn05368_c), EC 1.1.1.0
   NADPH + H+ + 8-methyl-3-oxo-decanoyl-ACP => NADP + 8-methyl-3-hydroxy-decanoyl-ACP  (cytosol)

230. 8-methyl-3-hydroxy-decanoyl-ACP hydro-lyase (rxn05369_c), EC 4.2.1.0
   8-methyl-3-hydroxy-decanoyl-ACP => H2O + 8-methyl-trans-dec-2-enoyl-ACP  (cytosol)

231. 8-methyl-trans-dec-2-enoyl-ACP:NADP+ oxidoreductase (A-specific) (rxn05370_c), EC 1.3.1.0
   NADPH + H+ + 8-methyl-trans-dec-2-enoyl-ACP => NADP + 8-methyl-decanoyl-ACP  (cytosol)

232. 8-methyl-decanoyl-ACP:malonyl-[acyl-carrier-protein] C-acyltransferase (decarboxylating) (rxn05371_c), EC 2.3.1.0
   Malonyl-acyl-carrierprotein- + 8-methyl-decanoyl-ACP => CO2 + ACP + 10-methyl-3-oxo-dodecanoyl-ACP  (cytosol)
   Genes: 1256203_._3_._peg_._1991 and 1256203_._3_._peg_._2522

233. 10-methyl-3-oxo-dodecanoyl-ACP:NADP+ oxidoreductase (rxn05372_c), EC 1.1.1.0
   NADPH + H+ + 10-methyl-3-oxo-dodecanoyl-ACP => NADP + 10-methyl-3-hydroxy-dodecanoyl-ACP  (cytosol)

234. 10-methyl-3-hydroxy-dodecanoyl-ACP hydro-lyase (rxn05373_c), EC 4.2.1.0
   10-methyl-3-hydroxy-dodecanoyl-ACP => H2O + 10-methyl-trans-dodec-2-enoyl-ACP  (cytosol)

235. 10-methyl-trans-dodec-2-enoyl-ACP:NADP+ oxidoreductase (A-specific) (rxn05374_c), EC 1.3.1.0
   NADPH + H+ + 10-methyl-trans-dodec-2-enoyl-ACP => NADP + 10-methyl-dodecanoyl-ACP  (cytosol)

236. 10-methyl-dodecanoyl-ACP:malonyl-[acyl-carrier-protein] C-acyltransferase (decarboxylating) (rxn05375_c), EC 2.3.1.0
   Malonyl-acyl-carrierprotein- + 10-methyl-dodecanoyl-ACP => CO2 + ACP + 12-methyl-3-oxo-tetra-decanoyl-ACP  (cytosol)
   Genes: 1256203_._3_._peg_._1991 and 1256203_._3_._peg_._2522

237. 12-methyl-3-oxo-tetra-decanoyl-ACP:NADP+ oxidoreductase (rxn05376_c), EC 1.1.1.0
   NADPH + H+ + 12-methyl-3-oxo-tetra-decanoyl-ACP => NADP + 12-methyl-3-hydroxy-tetra-decanoyl-ACP  (cytosol)

238. 12-methyl-3-hydroxy-tetra-decanoyl-ACP hydro-lyase (rxn05377_c), EC 4.2.1.0
   12-methyl-3-hydroxy-tetra-decanoyl-ACP => H2O + 12-methyl-trans-tetra-dec-2-enoyl-ACP  (cytosol)

239. 12-methyl-trans-tetra-dec-2-enoyl-ACP:NADP+ oxidoreductase (A-specific) (rxn05378_c), EC 1.3.1.0
   NADPH + H+ + 12-methyl-trans-tetra-dec-2-enoyl-ACP => NADP + 12-methyl-tetra-decanoyl-ACP  (cytosol)

240. 12-methyl-tetra-decanoyl-ACP:malonyl-[acyl-carrier-protein] C-acyltransferase (decarboxylating) (rxn05379_c), EC 2.3.1.0
   Malonyl-acyl-carrierprotein- + 12-methyl-tetra-decanoyl-ACP => CO2 + ACP + 14-methyl-3-oxo-hexa-decanoyl-ACP  (cytosol)
   Genes: 1256203_._3_._peg_._1991 and 1256203_._3_._peg_._2522

241. 14-methyl-3-oxo-hexa-decanoyl-ACP:NADP+ oxidoreductase (rxn05380_c), EC 1.1.1.0
   NADPH + H+ + 14-methyl-3-oxo-hexa-decanoyl-ACP => NADP + 14-methyl-3-hydroxy-hexa-decanoyl-ACP  (cytosol)

242. 14-methyl-3-hydroxy-hexa-decanoyl-ACP hydro-lyase (rxn05381_c), EC 4.2.1.0
   14-methyl-3-hydroxy-hexa-decanoyl-ACP => H2O + 14-methyl-trans-hexa-dec-2-enoyl-ACP  (cytosol)

243. 14-methyl-trans-hexa-dec-2-enoyl-ACP:NADP+ oxidoreductase (A-specific) (rxn05382_c), EC 1.3.1.0
   NADPH + H+ + 14-methyl-trans-hexa-dec-2-enoyl-ACP => NADP + 14-methyl-hexa-decanoyl-ACP  (cytosol)

244. 14-methyl-hexa-decanoyl-ACP:[acyl-carrier-protein] transferase (rxn05452_c), EC 2.3.1.0
   CoA + 2 H+ + 14-methyl-hexa-decanoyl-ACP => fa12coa + ACP  (cytosol)

245. 13-methyl-tetra-decanoyl-ACP:malonyl-[acyl-carrier-protein] C-acyltransferase (decarboxylating) (rxn05404_c), EC 2.3.1.0
   Malonyl-acyl-carrierprotein- + 13-methyl-tetra-decanoyl-ACP => CO2 + ACP + 15-methyl-3-oxo-hexa-decanoyl-ACP  (cytosol)
   Genes: 1256203_._3_._peg_._1991 and 1256203_._3_._peg_._2522

246. 15-methyl-3-oxo-hexa-decanoyl-ACP:NADP+ oxidoreductase (rxn05405_c), EC 1.1.1.0
   NADPH + H+ + 15-methyl-3-oxo-hexa-decanoyl-ACP => NADP + 15-methyl-3-hydroxy-hexa-decanoyl-ACP  (cytosol)

247. 15-methyl-3-hydroxy-hexa-decanoyl-ACP hydro-lyase (rxn05406_c), EC 4.2.1.0
   15-methyl-3-hydroxy-hexa-decanoyl-ACP => H2O + 15-methyl-trans-hexa-dec-2-enoyl-ACP  (cytosol)

248. 15-methyl-trans-hexa-dec-2-enoyl-ACP:NADP+ oxidoreductase (A-specific) (rxn05407_c), EC 1.3.1.0
   NADPH + H+ + 15-methyl-trans-hexa-dec-2-enoyl-ACP => NADP + 15-methyl-hexa-decanoyl-ACP  (cytosol)

249. 15-methyl-hexa-decanoyl-ACP:[acyl-carrier-protein] transferase (rxn05454_c), EC 2.3.1.0
   CoA + 2 H+ + 15-methyl-hexa-decanoyl-ACP => fa11coa + ACP  (cytosol)

250. 11-methyl-dodecanoyl-ACP:malonyl-[acyl-carrier-protein] C-acyltransferase (decarboxylating) (rxn05400_c), EC 2.3.1.0
   Malonyl-acyl-carrierprotein- + 11-methyl-dodecanoyl-ACP => CO2 + ACP + 13-methyl-3-oxo-tetra-decanoyl-ACP  (cytosol)
   Genes: 1256203_._3_._peg_._1991 and 1256203_._3_._peg_._2522

251. 13-methyl-3-oxo-tetra-decanoyl-ACP:NADP+ oxidoreductase (rxn05401_c), EC 1.1.1.0
   NADPH + H+ + 13-methyl-3-oxo-tetra-decanoyl-ACP => NADP + 13-methyl-3-hydroxy-tetra-decanoyl-ACP  (cytosol)

252. 13-methyl-3-hydroxy-tetra-decanoyl-ACP hydro-lyase (rxn05402_c), EC 4.2.1.0
   13-methyl-3-hydroxy-tetra-decanoyl-ACP => H2O + 13-methyl-trans-tetra-dec-2-enoyl-ACP  (cytosol)

253. 13-methyl-trans-tetra-dec-2-enoyl-ACP:NADP+ oxidoreductase (A-specific) (rxn05403_c), EC 1.3.1.0
   NADPH + H+ + 13-methyl-trans-tetra-dec-2-enoyl-ACP => NADP + 13-methyl-tetra-decanoyl-ACP  (cytosol)

254. 4-methyl-pentanoyl-ACP:malonyl-[acyl-carrier-protein] C-acyltransferase (decarboxylating) (rxn05413_c), EC 2.3.1.0
   Malonyl-acyl-carrierprotein- + 4-methyl-pentanoyl-ACP => CO2 + ACP + 6-methyl-3-oxo-heptanoyl-ACP  (cytosol)
   Genes: 1256203_._3_._peg_._1991 and 1256203_._3_._peg_._2522

255. 6-methyl-heptanoyl-ACP:malonyl-[acyl-carrier-protein] C-acyltransferase (decarboxylating) (rxn05417_c), EC 2.3.1.0
   Malonyl-acyl-carrierprotein- + 6-methyl-heptanoyl-ACP => CO2 + ACP + 8-methyl-3-oxo-nonanoyl-ACP  (cytosol)
   Genes: 1256203_._3_._peg_._1991 and 1256203_._3_._peg_._2522

256. 9-methyl-decanoyl-ACP:malonyl-[acyl-carrier-protein] C-acyltransferase (decarboxylating) (rxn05396_c), EC 2.3.1.0
   Malonyl-acyl-carrierprotein- + 9-methyl-decanoyl-ACP => CO2 + ACP + 11-methyl-3-oxo-dodecanoyl-ACP  (cytosol)
   Genes: 1256203_._3_._peg_._1991 and 1256203_._3_._peg_._2522

257. 11-methyl-3-oxo-dodecanoyl-ACP:NADP+ oxidoreductase (rxn05397_c), EC 1.1.1.0
   NADPH + H+ + 11-methyl-3-oxo-dodecanoyl-ACP => NADP + 11-methyl-3-hydroxy-dodecanoyl-ACP  (cytosol)

258. 11-methyl-3-hydroxy-dodecanoyl-ACP hydro-lyase (rxn05398_c), EC 4.2.1.0
   11-methyl-3-hydroxy-dodecanoyl-ACP => H2O + 11-methyl-trans-dodec-2-enoyl-ACP  (cytosol)

259. 11-methyl-trans-dodec-2-enoyl-ACP:NADP+ oxidoreductase (A-specific) (rxn05399_c), EC 1.3.1.0
   NADPH + H+ + 11-methyl-trans-dodec-2-enoyl-ACP => NADP + 11-methyl-dodecanoyl-ACP  (cytosol)

260. 12-methyl-tridecanoyl-ACP:malonyl-[acyl-carrier-protein] C-acyltransferase (decarboxylating) (rxn05429_c), EC 2.3.1.0
   Malonyl-acyl-carrierprotein- + 12-methyl-tridecanoyl-ACP => CO2 + ACP + 14-methyl-3-oxo-pentadecanoyl-ACP  (cytosol)
   Genes: 1256203_._3_._peg_._1991 and 1256203_._3_._peg_._2522

261. 5-methyl-hexanoyl-ACP:malonyl-[acyl-carrier-protein] C-acyltransferase (decarboxylating) (rxn05388_c), EC 2.3.1.0
   Malonyl-acyl-carrierprotein- + 5-methyl-hexanoyl-ACP => CO2 + ACP + 7-methyl-3-oxo-octanoyl-ACP  (cytosol)
   Genes: 1256203_._3_._peg_._1991 and 1256203_._3_._peg_._2522

262. 7-methyl-3-oxo-octanoyl-ACP:NADP+ oxidoreductase (rxn05389_c), EC 1.1.1.0
   NADPH + H+ + 7-methyl-3-oxo-octanoyl-ACP => NADP + 7-methyl-3-hydroxy-octanoyl-ACP  (cytosol)

263. 7-methyl-3-hydroxy-octanoyl-ACP hydro-lyase (rxn05390_c), EC 4.2.1.0
   7-methyl-3-hydroxy-octanoyl-ACP => H2O + 7-methyl-trans-oct-2-enoyl-ACP  (cytosol)

264. 7-methyl-trans-oct-2-enoyl-ACP:NADP+ oxidoreductase (A-specific) (rxn05391_c), EC 1.3.1.0
   NADPH + H+ + 7-methyl-trans-oct-2-enoyl-ACP => NADP + 7-methyl-octanoyl-ACP  (cytosol)

265. 2-methylpropionyl-ACP:malonyl-[acyl-carrier-protein] C-acyltransferase (decarboxylating) (rxn05409_c), EC 2.3.1.0
   Malonyl-acyl-carrierprotein- + isobutyryl-ACP => CO2 + ACP + 4-methyl-3-oxo-pentanoyl-ACP  (cytosol)
   Genes: 1256203_._3_._peg_._1991 and 1256203_._3_._peg_._2522

266. 4-methyl-hexanoyl-ACP:malonyl-[acyl-carrier-protein] C-acyltransferase (decarboxylating) (rxn05363_c), EC 2.3.1.0
   Malonyl-acyl-carrierprotein- + 4-methyl-hexanoyl-ACP => CO2 + ACP + 6-methyl-3-oxo-octanoyl-ACP  (cytosol)
   Genes: 1256203_._3_._peg_._1991 and 1256203_._3_._peg_._2522

267. 6-methyl-3-oxo-octanoyl-ACP:NADP+ oxidoreductase (rxn05364_c), EC 1.1.1.0
   NADPH + H+ + 6-methyl-3-oxo-octanoyl-ACP => NADP + 6-methyl-3-hydroxy-octanoyl-ACP  (cytosol)

268. 6-methyl-3-hydroxy-octanoyl-ACP hydro-lyase (rxn05365_c), EC 4.2.1.0
   6-methyl-3-hydroxy-octanoyl-ACP => H2O + 6-methyl-trans-oct-2-enoyl-ACP  (cytosol)

269. 6-methyl-trans-oct-2-enoyl-ACP:NADP+ oxidoreductase (A-specific) (rxn05366_c), EC 1.3.1.0
   NADPH + H+ + 6-methyl-trans-oct-2-enoyl-ACP => NADP + 6-methyl-octanoyl-ACP  (cytosol)

270. 3-Oxooctodecanoyl-ACP:malonyl-[acyl-carrier-protein] C-acyltransferase (decarboxylating) (rxn05460_c), EC 2.3.1.0
   hexadecanoyl-acp + Malonyl-acyl-carrierprotein- => CO2 + ACP + 3-Oxooctodecanoyl-ACP  (cytosol)
   Genes: 1256203_._3_._peg_._1991 and 1256203_._3_._peg_._2522

271. 8-methyl-nonanoyl-ACP:malonyl-[acyl-carrier-protein] C-acyltransferase (decarboxylating) (rxn05421_c), EC 2.3.1.0
   Malonyl-acyl-carrierprotein- + 8-methyl-nonanoyl-ACP => CO2 + ACP + 10-methyl-3-oxo-undecanoyl-ACP  (cytosol)
   Genes: 1256203_._3_._peg_._1991 and 1256203_._3_._peg_._2522

272. 10-methyl-undecanoyl-ACP:malonyl-[acyl-carrier-protein] C-acyltransferase (decarboxylating) (rxn05425_c), EC 2.3.1.0
   Malonyl-acyl-carrierprotein- + 10-methyl-undecanoyl-ACP => CO2 + ACP + 12-methyl-3-oxo-tridecanoyl-ACP  (cytosol)
   Genes: 1256203_._3_._peg_._1991 and 1256203_._3_._peg_._2522

273. 4-methyl-3-oxo-hexanoyl-ACP:NADP+ oxidoreductase (rxn05360_c), EC 1.1.1.0
   NADPH + H+ + 4-methyl-3-oxo-hexanoyl-ACP => NADP + 4-methyl-3-hydroxy-hexanoyl-ACP  (cytosol)

274. 4-methyl-3-hydroxy-hexanoyl-ACP hydro-lyase (rxn05361_c), EC 4.2.1.0
   4-methyl-3-hydroxy-hexanoyl-ACP => H2O + 4-methyl-trans-hex-2-enoyl-ACP  (cytosol)

275. 4-methyl-trans-hex-2-enoyl-ACP:NADP+ oxidoreductase (A-specific) (rxn05362_c), EC 1.3.1.0
   NADPH + H+ + 4-methyl-trans-hex-2-enoyl-ACP => NADP + 4-methyl-hexanoyl-ACP  (cytosol)

276. 5-methyl-3-oxo-hexanoyl-ACP:NADP+ oxidoreductase (rxn05385_c), EC 1.1.1.0
   NADPH + H+ + 5-methyl-3-oxo-hexanoyl-ACP => NADP + 5-methyl-3-hydroxy-hexanoyl-ACP  (cytosol)

277. 5-methyl-3-hydroxy-hexanoyl-ACP hydro-lyase (rxn05386_c), EC 4.2.1.0
   5-methyl-3-hydroxy-hexanoyl-ACP => H2O + 5-methyl-trans-hex-2-enoyl-ACP  (cytosol)

278. 5-methyl-trans-hex-2-enoyl-ACP:NADP+ oxidoreductase (A-specific) (rxn05387_c), EC 1.3.1.0
   NADPH + H+ + 5-methyl-trans-hex-2-enoyl-ACP => NADP + 5-methyl-hexanoyl-ACP  (cytosol)

279. 9-methyl-3-oxo-decanoyl-ACP:NADP+ oxidoreductase (rxn05393_c), EC 1.1.1.0
   NADPH + H+ + 9-methyl-3-oxo-decanoyl-ACP => NADP + 9-methyl-3-hydroxy-decanoyl-ACP  (cytosol)

280. 9-methyl-3-hydroxy-decanoyl-ACP hydro-lyase (rxn05394_c), EC 4.2.1.0
   9-methyl-3-hydroxy-decanoyl-ACP => H2O + 9-methyl-trans-dec-2-enoyl-ACP  (cytosol)

281. 9-methyl-trans-dec-2-enoyl-ACP:NADP+ oxidoreductase (A-specific) (rxn05395_c), EC 1.3.1.0
   NADPH + H+ + 9-methyl-trans-dec-2-enoyl-ACP => NADP + 9-methyl-decanoyl-ACP  (cytosol)

282. Methyltransferase (rxn11944_c), EC 2.1.1.-
   S-Adenosyl-L-methionine + Tetrahydropteroyltri-L-glutamate => S-Adenosyl-homocysteine + H+ + 5-Methyltetrahydropteroyltri-L-glutamate  (cytosol)
   Genes: 1256203_._3_._peg_._1582

283. S-adenosylmethione:2-demthylmenaquinone methyltransferase (menaquinone 7) (rxn13661_c)
   S-Adenosyl-homocysteine + H+ + Menaquinone 7 => S-Adenosyl-L-methionine + 2dmmq7  (cytosol)

284. 1,4-dihydroxy-2-naphthoate octaprenyltransferase (rxn05267_c)
   NADH + CO2 + PPi + H+ + 2dmmq7 => NAD + 1-4-Dihydroxy-2-naphthoate + all-trans-Heptaprenyl diphosphate  (cytosol)

285. biotin-carboxyl-carrier-protein:carbon-dioxide ligase (ADP-forming) (rxn06672_c), EC 6.3.4.14
   ATP + H2CO3 + Holo-[carboxylase] <=> ADP + Phosphate + H+ + Carboxybiotin-carboxyl-carrier protein  (cytosol)
   Genes: 1256203_._3_._peg_._1988 and 1256203_._3_._peg_._1990

286. Acetyl-CoA:carbon-dioxide ligase (ADP-forming) (rxn06673_c), EC 6.4.1.2
   Acetyl-CoA + Carboxybiotin-carboxyl-carrier protein => Malonyl-CoA + Holo-[carboxylase]  (cytosol)
   Genes: 1256203_._3_._peg_._1986 and 1256203_._3_._peg_._1987

287. glycogen synthase (ADPGlc) (rxn08615_c), EC 2.4.1.21
   ADPglucose + glycogen(n-1) <=> ADP + Glycogen  (cytosol)
   Genes: 1256203_._3_._peg_._2564

288. 1,4-alpha-glucan-branching enzyme (rxn05740_c)
   Phosphate + Glycogen <=> Glucose-1-phosphate + glycogen(n-1)  (cytosol)
   Genes: 1256203_._3_._peg_._656